Model Exported from COBRA Toolbox (emilpaulitz/PCM): galactolipid synthesis, prokaryotic pathway
Organism: an organism or community that the file does not name
27 reactions and 4 genes.

- UDP-alpha-D-galactose [chloroplast] + [GL0201] DG(16:0/16:0) [chloroplastMembrane] => Uridine diphosphate [chloroplast] + H+, proton [chloroplast] + [GL0501] MGDG(16:0/16:0) [chloroplastMembrane]. monogalactosyldiacylglycerol synthase (EC 2.4.1.46), no gene assigned. PMID 11553816.
- O2, oxygen [chloroplast] + 2 H+, proton [chloroplast] + 2 Reduced ferredoxin [chloroplast] + [GL0501] MGDG(16:0/16:0) [chloroplastMembrane] => 2 H2O, water [chloroplast] + 2 Oxidized ferredoxin [chloroplast] + [GL0501] MGDG(16:0/16:1(7Z)) [chloroplastMembrane]. palmitoyl-(glycerolipid) 7-desaturase (EC 1.14.19.42), encoded by ATAre_1_3G24890. PMID 15579662.
- O2, oxygen [chloroplast] + 2 H+, proton [chloroplast] + 2 Reduced ferredoxin [chloroplast] + [GL0501] MGDG(16:0/16:1(7Z)) [chloroplastMembrane] => 2 H2O, water [chloroplast] + 2 Oxidized ferredoxin [chloroplast] + [GL0501] MGDG(16:1(7Z)/16:1(7Z)) [chloroplastMembrane]. palmitoyl-(glycerolipid) 7-desaturase (EC 1.14.19.42), encoded by ATAre_1_3G24890. PMID 15579662.
- O2, oxygen [chloroplast] + 2 H+, proton [chloroplast] + 2 Reduced ferredoxin [chloroplast] + [GL0501] MGDG(16:1(7Z)/16:1(7Z)) [chloroplastMembrane] => 2 H2O, water [chloroplast] + 2 Oxidized ferredoxin [chloroplast] + [GL0501] MGDG(16:1(7Z)/16:2(7Z,10Z)) [chloroplastMembrane]. omega-6 fatty acid desaturase, chloroplastic (EC 1.14.19.23), encoded by ATAre_1_4G37540.
- O2, oxygen [chloroplast] + 2 H+, proton [chloroplast] + 2 Reduced ferredoxin [chloroplast] + [GL0501] MGDG(16:1(7Z)/16:2(7Z,10Z)) [chloroplastMembrane] => 2 H2O, water [chloroplast] + 2 Oxidized ferredoxin [chloroplast] + [GL0501] MGDG(16:2(7Z,10Z)/16:2(7Z,10Z)) [chloroplastMembrane]. omega-6 fatty acid desaturase, chloroplastic (EC 1.14.19.23), encoded by ATAre_1_4G37540.
- O2, oxygen [chloroplast] + 2 H+, proton [chloroplast] + 2 Reduced ferredoxin [chloroplast] + [GL0501] MGDG(16:2(7Z,10Z)/16:2(7Z,10Z)) [chloroplastMembrane] => 2 H2O, water [chloroplast] + 2 Oxidized ferredoxin [chloroplast] + [GL0501] MGDG(16:2(7Z,10Z)/16:3(7Z,10Z,13Z)) [chloroplastMembrane]. sn-2 acyl-lipid omega-3 desaturase, chloroplastic (EC 1.14.19.35), encoded by ATAre_1_3G19900 or ATAre_1_5G14290. PMID 15545277.
- O2, oxygen [chloroplast] + 2 H+, proton [chloroplast] + 2 Reduced ferredoxin [chloroplast] + [GL0501] MGDG(16:0/16:1(7Z)) [chloroplastMembrane] => 2 H2O, water [chloroplast] + 2 Oxidized ferredoxin [chloroplast] + [GL0501] MGDG(16:0/16:2(7Z,10Z)) [chloroplastMembrane]. omega-6 fatty acid desaturase, chloroplastic (EC 1.14.19.23), encoded by ATAre_1_4G37540.
- O2, oxygen [chloroplast] + 2 H+, proton [chloroplast] + 2 Reduced ferredoxin [chloroplast] + [GL0501] MGDG(16:0/16:2(7Z,10Z)) [chloroplastMembrane] => 2 H2O, water [chloroplast] + 2 Oxidized ferredoxin [chloroplast] + [GL0501] MGDG(16:0/16:3(7Z,10Z,13Z)) [chloroplastMembrane]. sn-2 acyl-lipid omega-3 desaturase, chloroplastic (EC 1.14.19.35), encoded by ATAre_1_3G19900 or ATAre_1_5G14290. PMID 15545277.
- O2, oxygen [chloroplast] + 2 H+, proton [chloroplast] + 2 Reduced ferredoxin [chloroplast] + [GL0501] MGDG(18:1(9Z)/16:0), prokaryotic [chloroplastMembrane] => 2 H2O, water [chloroplast] + 2 Oxidized ferredoxin [chloroplast] + [GL0501] MGDG(18:1(9Z)/16:1(7Z)), prokaryotic [chloroplastMembrane]. palmitoyl-(glycerolipid) 7-desaturase (EC 1.14.19.42), encoded by ATAre_1_3G24890. PMID 15579662.
- O2, oxygen [chloroplast] + 2 H+, proton [chloroplast] + 2 Reduced ferredoxin [chloroplast] + [GL0501] MGDG(18:1(9Z)/16:1(7Z)), prokaryotic [chloroplastMembrane] => 2 H2O, water [chloroplast] + 2 Oxidized ferredoxin [chloroplast] + [GL0501] MGDG(18:2(9Z,12Z)/16:1(7Z)), prokaryotic [chloroplastMembrane]. omega-6 fatty acid desaturase, chloroplastic (EC 1.14.19.23), encoded by ATAre_1_4G37540.
- O2, oxygen [chloroplast] + 2 H+, proton [chloroplast] + 2 Reduced ferredoxin [chloroplast] + [GL0501] MGDG(18:2(9Z,12Z)/16:1(7Z)), prokaryotic [chloroplastMembrane] => 2 H2O, water [chloroplast] + 2 Oxidized ferredoxin [chloroplast] + [GL0501] MGDG(18:2(9Z,12Z)/16:2(7Z,10Z)), prokaryotic [chloroplastMembrane]. omega-6 fatty acid desaturase, chloroplastic (EC 1.14.19.23), encoded by ATAre_1_4G37540.
- O2, oxygen [chloroplast] + 2 H+, proton [chloroplast] + 2 Reduced ferredoxin [chloroplast] + [GL0501] MGDG(18:2(9Z,12Z)/16:2(7Z,10Z)), prokaryotic [chloroplastMembrane] => 2 H2O, water [chloroplast] + 2 Oxidized ferredoxin [chloroplast] + [GL0501] MGDG(18:2(9Z,12Z)/16:3(7Z,10Z,13Z)), prokaryotic [chloroplastMembrane]. sn-2 acyl-lipid omega-3 desaturase, chloroplastic (EC 1.14.19.35), encoded by ATAre_1_3G19900 or ATAre_1_5G14290. PMID 15545277.
- O2, oxygen [chloroplast] + 2 H+, proton [chloroplast] + 2 Reduced ferredoxin [chloroplast] + [GL0501] MGDG(18:2(9Z,12Z)/16:3(7Z,10Z,13Z)), prokaryotic [chloroplastMembrane] => 2 H2O, water [chloroplast] + 2 Oxidized ferredoxin [chloroplast] + [GL0501] MGDG(18:3(9Z,12Z,15Z)/16:3(7Z,10Z,13Z)), prokaryotic [chloroplastMembrane]. sn-2 acyl-lipid omega-3 desaturase, chloroplastic (EC 1.14.19.35), encoded by ATAre_1_3G19900 or ATAre_1_5G14290. PMID 15545277.
- O2, oxygen [chloroplast] + 2 H+, proton [chloroplast] + 2 Reduced ferredoxin [chloroplast] + [GL0501] MGDG(18:2(9Z,12Z)/16:2(7Z,10Z)), prokaryotic [chloroplastMembrane] => 2 H2O, water [chloroplast] + 2 Oxidized ferredoxin [chloroplast] + [GL0501] MGDG(18:3(9Z,12Z,15Z)/16:2(7Z,10Z)), prokaryotic [chloroplastMembrane]. sn-2 acyl-lipid omega-3 desaturase, chloroplastic (EC 1.14.19.35), encoded by ATAre_1_3G19900 or ATAre_1_5G14290. PMID 15545277.
- O2, oxygen [chloroplast] + 2 H+, proton [chloroplast] + 2 Reduced ferredoxin [chloroplast] + [GL0501] MGDG(18:3(9Z,12Z,15Z)/16:2(7Z,10Z)), prokaryotic [chloroplastMembrane] => 2 H2O, water [chloroplast] + 2 Oxidized ferredoxin [chloroplast] + [GL0501] MGDG(18:3(9Z,12Z,15Z)/16:3(7Z,10Z,13Z)), prokaryotic [chloroplastMembrane]. sn-2 acyl-lipid omega-3 desaturase, chloroplastic (EC 1.14.19.35), encoded by ATAre_1_3G19900 or ATAre_1_5G14290. PMID 15545277.
- UDP-alpha-D-galactose [chloroplast] + [GL0501] MGDG(18:2(9Z,12Z)/16:2(7Z,10Z)), prokaryotic [chloroplastMembrane] => Uridine diphosphate [chloroplast] + H+, proton [chloroplast] + [GL0501] DGDG(18:2(9Z,12Z)/16:2(7Z,10Z)), prokaryotic [chloroplastMembrane]. digalactosyldiacylglycerol synthase (EC 2.4.1.241), no gene assigned.
- O2, oxygen [chloroplast] + 2 H+, proton [chloroplast] + 2 Reduced ferredoxin [chloroplast] + [GL0501] MGDG(18:1(9Z)/16:1(7Z)), prokaryotic [chloroplastMembrane] => 2 H2O, water [chloroplast] + 2 Oxidized ferredoxin [chloroplast] + [GL0501] MGDG(18:1(9Z)/16:2(7Z,10Z)), prokaryotic [chloroplastMembrane]. omega-6 fatty acid desaturase, chloroplastic (EC 1.14.19.23), encoded by ATAre_1_4G37540.
- O2, oxygen [chloroplast] + 2 H+, proton [chloroplast] + 2 Reduced ferredoxin [chloroplast] + [GL0501] MGDG(18:1(9Z)/16:2(7Z,10Z)), prokaryotic [chloroplastMembrane] => 2 H2O, water [chloroplast] + 2 Oxidized ferredoxin [chloroplast] + [GL0501] MGDG(18:2(9Z,12Z)/16:2(7Z,10Z)), prokaryotic [chloroplastMembrane]. omega-6 fatty acid desaturase, chloroplastic (EC 1.14.19.23), encoded by ATAre_1_4G37540.
- O2, oxygen [chloroplast] + 2 H+, proton [chloroplast] + 2 Reduced ferredoxin [chloroplast] + [GL0501] DGDG(18:1(9Z)/16:0), prokaryotic [chloroplastMembrane] => 2 H2O, water [chloroplast] + 2 Oxidized ferredoxin [chloroplast] + [GL0501] DGDG(18:2(9Z,12Z)/16:0), prokaryotic [chloroplastMembrane]. omega-6 fatty acid desaturase, chloroplastic (EC 1.14.19.23), encoded by ATAre_1_4G37540.
- O2, oxygen [chloroplast] + 2 H+, proton [chloroplast] + 2 Reduced ferredoxin [chloroplast] + [GL0501] DGDG(18:2(9Z,12Z)/16:0), prokaryotic [chloroplastMembrane] => 2 H2O, water [chloroplast] + 2 Oxidized ferredoxin [chloroplast] + [GL0501] DGDG(18:3(9Z,12Z,15Z)/16:0), prokaryotic [chloroplastMembrane]. sn-2 acyl-lipid omega-3 desaturase, chloroplastic (EC 1.14.19.35), encoded by ATAre_1_3G19900 or ATAre_1_5G14290. PMID 15545277.
- O2, oxygen [chloroplast] + 2 H+, proton [chloroplast] + 2 Reduced ferredoxin [chloroplast] + [GL0501] DGDG(18:1(9Z)/16:2(7Z,10Z)), prokaryotic [chloroplastMembrane] => 2 H2O, water [chloroplast] + 2 Oxidized ferredoxin [chloroplast] + [GL0501] DGDG(18:2(9Z,12Z)/16:2(7Z,10Z)), prokaryotic [chloroplastMembrane]. omega-6 fatty acid desaturase, chloroplastic (EC 1.14.19.23), encoded by ATAre_1_4G37540.
- O2, oxygen [chloroplast] + 2 H+, proton [chloroplast] + 2 Reduced ferredoxin [chloroplast] + [GL0501] DGDG(18:2(9Z,12Z)/16:2(7Z,10Z)), prokaryotic [chloroplastMembrane] => 2 H2O, water [chloroplast] + 2 Oxidized ferredoxin [chloroplast] + [GL0501] DGDG(18:3(9Z,12Z,15Z)/16:2(7Z,10Z)), prokaryotic [chloroplastMembrane]. sn-2 acyl-lipid omega-3 desaturase, chloroplastic (EC 1.14.19.35), encoded by ATAre_1_3G19900 or ATAre_1_5G14290. PMID 15545277.
- O2, oxygen [chloroplast] + 2 H+, proton [chloroplast] + 2 Reduced ferredoxin [chloroplast] + [GL0501] DGDG(16:1(7Z)/16:1(7Z)) [chloroplastMembrane] => 2 H2O, water [chloroplast] + 2 Oxidized ferredoxin [chloroplast] + [GL0501] DGDG(16:1(7Z)_16:2(7Z,10Z)) [chloroplastMembrane]. omega-6 fatty acid desaturase, chloroplastic (EC 1.14.19.23), encoded by ATAre_1_4G37540.
- O2, oxygen [chloroplast] + 2 H+, proton [chloroplast] + 2 Reduced ferredoxin [chloroplast] + [GL0501] DGDG(16:1(7Z)_16:2(7Z,10Z)) [chloroplastMembrane] => 2 H2O, water [chloroplast] + 2 Oxidized ferredoxin [chloroplast] + [GL0501] DGDG(16:2(7Z,10Z)/16:2(7Z,10Z)) [chloroplastMembrane]. omega-6 fatty acid desaturase, chloroplastic (EC 1.14.19.23), encoded by ATAre_1_4G37540.
- O2, oxygen [chloroplast] + 2 H+, proton [chloroplast] + 2 Reduced ferredoxin [chloroplast] + [GL0501] DGDG(16:2(7Z,10Z)/16:2(7Z,10Z)) [chloroplastMembrane] => 2 H2O, water [chloroplast] + 2 Oxidized ferredoxin [chloroplast] + [GL0501] DGDG(16:2(7Z,10Z)/16:3(7Z,10Z,13Z)) [chloroplastMembrane]. sn-2 acyl-lipid omega-3 desaturase, chloroplastic (EC 1.14.19.35), encoded by ATAre_1_3G19900 or ATAre_1_5G14290. PMID 15545277.
- O2, oxygen [chloroplast] + 2 H+, proton [chloroplast] + 2 Reduced ferredoxin [chloroplast] + [GL0501] DGDG(18:2(9Z,12Z)/16:3(7Z,10Z,13Z)), prokaryotic [chloroplastMembrane] => 2 H2O, water [chloroplast] + 2 Oxidized ferredoxin [chloroplast] + [GL0501] DGDG(18:3(9Z,12Z,15Z)/16:3(7Z,10Z,13Z)), prokaryotic [chloroplastMembrane]. sn-2 acyl-lipid omega-3 desaturase, chloroplastic (EC 1.14.19.35), encoded by ATAre_1_3G19900 or ATAre_1_5G14290. PMID 15545277.
- UDP-alpha-D-galactose [chloroplast] + [GL0201] DG(18:1(9Z)/16:0), prokaryotic [chloroplastMembrane] => Uridine diphosphate [chloroplast] + H+, proton [chloroplast] + [GL0501] MGDG(18:1(9Z)/16:0), prokaryotic [chloroplastMembrane]. monogalactosyldiacylglycerol synthase (EC 2.4.1.46), no gene assigned. PMID 11553816.